One subsystem of Path2Models BMID000000141910, a genome-scale metabolic model of Streptococcus mutans serotype c (strain NN2025): 3 reactions and 2 genes.
The model assigns no subsystems; reactions are grouped by the KEGG pathway of their KEGG reaction, so a group may be only a fragment of its pathway. Arrows are two-way because the pipeline did not curate directions.

- H(+) + NADH(2-) + Menaquinone ⇌ NAD(+) + Menaquinol in the intracellular. NADH:menaquinone oxidoreductase (EC 1.6.5.2), encoded by SmuNN2025_0681.
- H(+) + NADH(2-) + Phylloquinone ⇌ phyllohydroquinone + NAD(+) in the intracellular. NADH:phylloquinone oxidoreductase (EC 1.6.5.2), encoded by SmuNN2025_0681.
- 2-oxoglutarate + L-tyrosine zwitterion ⇌ 3-(4-hydroxyphenyl)pyruvate + L-glutamate in the intracellular. L-tyrosine:2-oxoglutarate aminotransferase (EC 2.6.1.1, 2.6.1.5, 2.6.1.57, 2.6.1.9), encoded by SmuNN2025_0782.

Subsystem: Ubiquinone and other terpenoid-quinone biosynthesis